Pyruvate metabolism in an organism or community that the file does not name
Subsystem of ModelinRefCondition_adcobhex_c (bgoli/cbmpy-dev), a genome-scale metabolic model of an organism or community that the file does not name. It holds 5 reactions.
The model file names no subsystems; reactions are grouped by the subsystem or pathway that their identifiers have in BiGG, VMH, KEGG or MetaCyc, so a group may be only a fragment of its pathway.

1. D-Lactaldehyde_NAD+ oxidoreductase (glutathione-formylating)
   NAD+ + Reduced glutathione + D-Lactaldehyde <=> H+ + NADH + (R)-S-Lactoylglutathione  (cytosol)

2. D-lactate dehydrogenase, EC 1.1.1.28
   NAD+ + D-Lactate <=> H+ + NADH + Pyruvate  (cytosol)

3. acetate kinase, EC 2.7.2.1, 2.7.2.15
   ATP + Acetate <=> ADP + Acetyl phosphate  (cytosol)

4. phosphotransacetylase, EC 2.3.1.8
   Acetyl-CoA + Phosphate <=> CoA + Acetyl phosphate  (cytosol)

5. acetyl-CoA synthetase, EC 6.2.1.1
   ATP + CoA + Acetate => Diphosphate + Acetyl-CoA + AMP  (cytosol)